One subsystem of succinateaerobicNH4 (SBRG/MetPath), a genome-scale metabolic model of Escherichia coli str. K-12 substr. MG1655: 41 reactions and 15 genes.

1. Acetyl-CoA acyltransferase (hexadecanoyl-CoA), (r)
   3-Oxooctadecanoyl-CoA + CoA ⇌ Acetyl-CoA + Palmitoyl-CoA (n-C16:0CoA)  (cytosol)
   Genes: fadI [b2342] or fadA [b3845]

2. Acetyl-CoA C-acetyltransferase, EC 2.3.1.9
   2 Acetyl-CoA ⇌ Acetoacetyl-CoA + CoA  (cytosol)
   Genes: atoB [b2224] or fadI [b2342] or fadA [b3845]

3. 3-hydroxyacyl-CoA dehydrogenase (acetoacetyl-CoA), EC 1.1.1.35
   Acetoacetyl-CoA + H+ + NADH ⇌ (S)-3-Hydroxybutanoyl-CoA + NAD+  (cytosol)
   Genes: fadB [b3846] or fadJ [b2341]

4. 3-hydroxyacyl-CoA dehydratase (3-hydroxybutanoyl-CoA), EC 4.2.1.150, 4.2.1.17, 4.2.1.55
   (S)-3-Hydroxybutanoyl-CoA ⇌ Crotonoyl-CoA + H2O  (cytosol)
   Genes: fadB [b3846] or fadJ [b2341]

5. Acyl-CoA dehydrogenase (butanoyl-CoA), EC 1.3.3.6, 1.3.8.1, 1.3.8.7
   Butanoyl-CoA + FAD ⇌ Crotonoyl-CoA + FADH2  (cytosol)
   Genes: fadE [b0221]

6. Acetyl-CoA C-acyltransferase (butanoyl-CoA) (r), EC 2.3.1.16, 2.3.1.9
   Acetyl-CoA + Butanoyl-CoA ⇌ 3-Oxohexanoyl-CoA + CoA  (cytosol)
   Genes: fadI [b2342] or fadA [b3845]

7. 3-hydroxyacyl-CoA dehydrogenase (3-oxohexanoyl-CoA), EC 1.1.1.211, 1.1.1.35
   3-Oxohexanoyl-CoA + H+ + NADH ⇌ (S)-3-Hydroxyhexanoyl-CoA + NAD+  (cytosol)
   Genes: fadB [b3846] or fadJ [b2341]

8. 3-hydroxyacyl-CoA dehydratase (3-hydroxyhexanoyl-CoA), EC 4.2.1.17, 4.2.1.74
   (S)-3-Hydroxyhexanoyl-CoA ⇌ H2O + Trans-Hex-2-enoyl-CoA  (cytosol)
   Genes: fadB [b3846] or fadJ [b2341]

9. Acyl-CoA dehydrogenase (hexanoyl-CoA), EC 1.3.99.3
   FAD + Hexanoyl-CoA (n-C6:0CoA) ⇌ FADH2 + Trans-Hex-2-enoyl-CoA  (cytosol)
   Genes: fadE [b0221]

10. Acetyl-CoA C-acyltransferase (hexanoyl-CoA) (r), EC 2.3.1.9
   Acetyl-CoA + Hexanoyl-CoA (n-C6:0CoA) ⇌ 3-Oxooctanoyl-CoA + CoA  (cytosol)
   Genes: fadI [b2342] or fadA [b3845]

11. 3-hydroxyacyl-CoA dehydrogenase (3-oxooctanoyl-CoA), EC 1.1.1.211, 1.1.1.35
   3-Oxooctanoyl-CoA + H+ + NADH ⇌ (S)-3-Hydroxyoctanoyl-CoA + NAD+  (cytosol)
   Genes: fadB [b3846] or fadJ [b2341]

12. 3-hydroxyacyl-CoA dehydratase (3-hydroxyoctanoyl-CoA), EC 4.2.1.17, 4.2.1.74
   (S)-3-Hydroxyoctanoyl-CoA ⇌ H2O + Trans-Oct-2-enoyl-CoA  (cytosol)
   Genes: fadB [b3846] or fadJ [b2341]

13. Acyl-CoA dehydrogenase (octanoyl-CoA), EC 1.3.3.6, 1.3.8.7, 1.3.8.8
   FAD + Octanoyl-CoA (n-C8:0CoA) ⇌ FADH2 + Trans-Oct-2-enoyl-CoA  (cytosol)
   Genes: fadE [b0221]

14. Acetyl-CoA C-acyltransferase (octanoyl-CoA) (r), EC 2.3.1.16, 2.3.1.9
   Acetyl-CoA + Octanoyl-CoA (n-C8:0CoA) ⇌ 3-Oxodecanoyl-CoA + CoA  (cytosol)
   Genes: fadI [b2342] or fadA [b3845]

15. 3-hydroxyacyl-CoA dehydrogenase (3-oxodecanoyl-CoA), EC 1.1.1.211, 1.1.1.35
   3-Oxodecanoyl-CoA + H+ + NADH ⇌ (S)-3-Hydroxydecanoyl-CoA + NAD+  (cytosol)
   Genes: fadB [b3846] or fadJ [b2341]

16. 3-hydroxyacyl-CoA dehydratase (3-hydroxydecanoyl-CoA), EC 4.2.1.17, 4.2.1.74
   (S)-3-Hydroxydecanoyl-CoA ⇌ Trans-Dec-2-enoyl-CoA + H2O  (cytosol)
   Genes: fadB [b3846] or fadJ [b2341]

17. Acyl-CoA dehydrogenase (decanoyl-CoA), EC 1.3.99.3
   Decanoyl-CoA (n-C10:0CoA) + FAD ⇌ Trans-Dec-2-enoyl-CoA + FADH2  (cytosol)
   Genes: fadE [b0221]

18. Acetyl-CoA C-acyltransferase (decanoyl-CoA) (r), EC 2.3.1.9
   Acetyl-CoA + Decanoyl-CoA (n-C10:0CoA) ⇌ 3-Oxododecanoyl-CoA + CoA  (cytosol)
   Genes: fadI [b2342] or fadA [b3845]

19. 3-hydroxyacyl-CoA dehydrogenase (3-oxododecanoyl-CoA), EC 1.1.1.211, 1.1.1.35
   3-Oxododecanoyl-CoA + H+ + NADH ⇌ (S)-3-Hydroxydodecanoyl-CoA + NAD+  (cytosol)
   Genes: fadB [b3846] or fadJ [b2341]

20. 3-hydroxyacyl-CoA dehydratase (3-hydroxydodecanoyl-CoA), EC 4.2.1.17, 4.2.1.74
   (S)-3-Hydroxydodecanoyl-CoA ⇌ Trans-Dodec-2-enoyl-CoA + H2O  (cytosol)
   Genes: fadB [b3846] or fadJ [b2341]

21. Acyl-CoA dehydrogenase (dodecanoyl-CoA), EC 1.3.3.6, 1.3.8.7, 1.3.8.8
   Dodecanoyl-CoA (n-C12:0CoA) + FAD ⇌ Trans-Dodec-2-enoyl-CoA + FADH2  (cytosol)
   Genes: fadE [b0221]

22. Acetyl-CoA C-acyltransferase (dodecanoyl-CoA) (r), EC 2.3.1.16, 2.3.1.9
   Acetyl-CoA + Dodecanoyl-CoA (n-C12:0CoA) ⇌ 3-Oxotetradecanoyl-CoA + CoA  (cytosol)
   Genes: fadI [b2342] or fadA [b3845]

23. 3-hydroxyacyl-CoA dehydrogenase (3-oxotetradecanoyl-CoA), EC 1.1.1.211, 1.1.1.35
   3-Oxotetradecanoyl-CoA + H+ + NADH ⇌ (S)-3-Hydroxytetradecanoyl-CoA + NAD+  (cytosol)
   Genes: fadB [b3846] or fadJ [b2341]

24. 3-hydroxyacyl-CoA dehydratase (3-hydroxytetradecanoyl-CoA), EC 4.2.1.17, 4.2.1.74
   (S)-3-Hydroxytetradecanoyl-CoA ⇌ H2O + Trans-Tetradec-2-enoyl-CoA  (cytosol)
   Genes: fadB [b3846] or fadJ [b2341]

25. Acyl-CoA dehydrogenase (tetradecanoyl-CoA), EC 1.3.3.6, 1.3.8.7, 1.3.8.8
   FAD + Tetradecanoyl-CoA (n-C14:0CoA) ⇌ FADH2 + Trans-Tetradec-2-enoyl-CoA  (cytosol)
   Genes: fadE [b0221]

26. 3-cis-2-trans-enoyl-CoA isomerase, EC 5.3.3.8
   Tetradecenoyl-CoA (n-C14:1CoA) ⇌ Trans-Tetradec-2-enoyl-CoA  (cytosol)
   Genes: fadB [b3846]

27. Acetyl-CoA C-acyltransferase (tetradecanoyl-CoA) (r), EC 2.3.1.155, 2.3.1.16, 2.3.1.9
   Acetyl-CoA + Tetradecanoyl-CoA (n-C14:0CoA) ⇌ 3-Oxohexadecanoyl-CoA + CoA  (cytosol)
   Genes: fadI [b2342] or fadA [b3845]

28. 3-hydroxyacyl-CoA dehydrogenase (3-oxohexadecanoyl-CoA), EC 1.1.1.211, 1.1.1.35
   3-Oxohexadecanoyl-CoA + H+ + NADH ⇌ (S)-3-Hydroxyhexadecanoyl-CoA + NAD+  (cytosol)
   Genes: fadB [b3846] or fadJ [b2341]

29. 3-hydroxyacyl-CoA dehydratase (3-hydroxyhexadecanoyl-CoA), EC 4.2.1.17, 4.2.1.74
   (S)-3-Hydroxyhexadecanoyl-CoA ⇌ H2O + Trans-Hexadec-2-enoyl-CoA  (cytosol)
   Genes: fadB [b3846] or fadJ [b2341]

30. Acyl-CoA dehydrogenase (hexadecanoyl-CoA), EC 1.3.3.6, 1.3.8.7, 1.3.8.8
   FAD + Palmitoyl-CoA (n-C16:0CoA) ⇌ FADH2 + Trans-Hexadec-2-enoyl-CoA  (cytosol)
   Genes: fadE [b0221]

31. 3-cis-2-trans-enoyl-CoA isomerase, EC 5.3.3.8
   Hexadecenoyl-CoA (n-C16:1CoA) ⇌ Trans-Hexadec-2-enoyl-CoA  (cytosol)
   Genes: fadB [b3846]

32. Acetyl-CoA carboxylase, EC 6.4.1.2
   Acetyl-CoA + ATP + Bicarbonate → ADP + H+ + Malonyl-CoA + Phosphate  (cytosol)
   Genes: accA [b0185] and accD [b2316] and accB [b3255] and accC [b3256]

33. Malonyl-CoA-ACP transacylase, EC 2.3.1.-, 2.3.1.0, 2.3.1.39
   Acyl carrier protein + Malonyl-CoA ⇌ CoA + Malonyl-[acyl-carrier protein]  (cytosol)
   Genes: acpP [b1094] and fabD [b1092]

34. Beta-ketoacyl-ACP synthase, EC 2.3.1.-, 2.3.1.179, 2.3.1.180
   Acetyl-ACP + H+ + Malonyl-[acyl-carrier protein] → Acyl carrier protein + Acetoacetyl-ACP + CO2  (cytosol)
   Genes: fabB [b2323] or fabF [b1095]

35. Acetyl-CoA ACP transacylase, EC 2.3.1.-, 2.3.1.179, 2.3.1.180
   Acyl carrier protein + Acetyl-CoA ⇌ Acetyl-ACP + CoA  (cytosol)
   Genes: acpP [b1094] and fabH [b1091]

36. Beta-ketoacyl-ACP synthase (2), EC 2.3.1.180
   Acetyl-CoA + H+ + Malonyl-[acyl-carrier protein] → Acetoacetyl-ACP + CO2 + CoA  (cytosol)
   Genes: fabH [b1091]

37. Malonyl-ACP decarboxylase, EC 2.3.1, 4.1.1.87
   H+ + Malonyl-[acyl-carrier protein] → Acetyl-ACP + CO2  (cytosol)
   Genes: fabB [b2323]

38. Acyl-CoA dehydrogenase (octadecanoyl-CoA)
   FAD + Stearoyl-CoA (n-C18:0CoA) ⇌ FADH2 + Trans-Octadec-2-enoyl-CoA  (cytosol)
   Genes: fadE [b0221]

39. 3-cis-2-trans-enoyl-CoA isomerase, EC 5.3.3.8
   Octadecenoyl-CoA (n-C18:1CoA) ⇌ Trans-Octadec-2-enoyl-CoA  (cytosol)
   Genes: fadB [b3846]

40. 3-hydroxyacyl-CoA dehydratase (3-hydroxyoctadecanoyl-CoA), EC 4.2.1.134, 4.2.1.17
   (S)-3-Hydroxyoctadecanoyl-CoA ⇌ H2O + Trans-Octadec-2-enoyl-CoA  (cytosol)
   Genes: fadB [b3846] or fadJ [b2341]

41. 3-hydroxyacyl-CoA dehydrogenase (3-oxooctadecanoyl-CoA), peroxisomal, EC 1.1.1.35
   3-Oxooctadecanoyl-CoA + H+ + NADH ⇌ (S)-3-Hydroxyoctadecanoyl-CoA + NAD+  (cytosol)
   Genes: fadB [b3846] or fadJ [b2341]

Genes: atoB, fadI, fadA, accA, accD, accB, accC, fadE, acpP, fabH, fadB, fadJ, fabB, fabF, fabD

Subsystem: Membrane Lipid Metabolism